One subsystem of Lactobacillus kimchiensis strain DSM 24716 (Tjmoutinho/Lactobacillus), a genome-scale metabolic model of Companilactobacillus kimchiensis: 3 reactions and 3 genes.
The model file names no subsystems; reactions are grouped by the subsystem or pathway that their identifiers have in BiGG, VMH, KEGG or MetaCyc, so a group may be only a fragment of its pathway.

1. ATP:riboflavin 5'-phosphotransferase, EC 2.7.1.26
   ATP + Riboflavin <=> ADP + FMN + H+  (cytosol)
   Genes: 993692_._3_._peg_._267 and 993692_._3_._peg_._267

2. ATP:FMN adenylyltransferase, EC 2.7.7.2
   ATP + FMN => PPi + FAD  (cytosol)
   Genes: 993692_._3_._peg_._267 and 993692_._3_._peg_._267

3. 2,5-Diamino-6-hydroxy-4-(5-phosphoribosylamino)-pyrimidine 2-aminohydrolase, EC 3.5.4.26
   H2O + H+ + 2,5-Diamino-6-(5'-phosphoribosylamino)-4-pyrimidineone => NH3 + 5-Amino-6--5-phosphoribosylaminouracil  (cytosol)
   Genes: 993692_._3_._peg_._1843 or 993692_._3_._peg_._2029

Genes: 993692_._3_._peg_._267, 993692_._3_._peg_._1843, 993692_._3_._peg_._2029

Subsystem: Riboflavin metabolism